One subsystem of iGC535_Phenol (abzuniga22/gem3), a genome-scale metabolic model of Nitrosomonas europaea: 11 reactions and 9 genes.

- H+ + 2 Pyruvate => (S)-2-Acetolactate + CO2 in the cytosol. Acetolactate synthase (EC 2.2.1.6), encoded by (ALW85_RS06895) and (ALW85_RS06900).
- (R)-2,3-Dihydroxy-3-methylbutanoate + NADP+ <=> (S)-2-Acetolactate + H+ + NADPH in the cytosol. Ketol-acid reductoisomerase (2,3-dihydroxy-3-methylbutanoate) (EC 1.1.1.383, 1.1.1.86), encoded by ALW85_RS06890.
- (R)-2,3-Dihydroxy-3-methylbutanoate => 3-Methyl-2-oxobutanoate + H2O in the cytosol. Dihydroxy-acid dehydratase (2,3-dihydroxy-3-methylbutanoate) (EC 4.2.1.9), encoded by ALW85_RS00570.
- 3-Methyl-2-oxobutanoate + Acetyl-CoA + H2O => 3-Carboxy-3-hydroxy-4-methylpentanoate + CoA + H+ in the cytosol. 2-isopropylmalate synthase (EC 2.3.3.13), encoded by ALW85_RS06875.
- 2-Isopropylmaleate + H2O <=> 3-Carboxy-3-hydroxy-4-methylpentanoate in the cytosol. 2-isopropylmalate hydratase (EC 4.2.1.33), encoded by ((ALW85_RS03580) and (ALW85_RS03590)) or (ALW85_RS03595).
- 2-Oxoglutarate + L-Valine <=> 3-Methyl-2-oxobutanoate + L-Glutamate in the cytosol. Valine transaminase (EC 2.6.1.42, 2.6.1.6), encoded by ALW85_RS09855.
- 2-Oxoglutarate + L-Isoleucine <=> (S)-3-Methyl-2-oxopentanoate + L-Glutamate in the cytosol. Isoleucine transaminase (EC 2.6.1.42), encoded by ALW85_RS09855.
- 3-Carboxy-2-hydroxy-4-methylpentanoate + NAD+ => 3-Carboxy-4-methyl-2-oxopentanoate + H+ + NADH in the cytosol. 3-isopropylmalate dehydrogenase (EC 1.1.1.85), encoded by ALW85_RS03595.
- 3-Carboxy-2-hydroxy-4-methylpentanoate <=> 2-Isopropylmaleate + H2O in the cytosol. 3-isopropylmalate dehydratase (EC 4.2.1.33), encoded by ((ALW85_RS03580) and (ALW85_RS03590)) or (ALW85_RS03595).
- (S)-2-Aceto-2-hydroxybutanoate + H+ + NADPH <=> (R)-2,3-Dihydroxy-3-methylpentanoate + NADP+ in the cytosol. Ketol-acid reductoisomerase (2-Acetolactate) (EC 1.1.1.86), encoded by ALW85_RS06890.
- (R)-2,3-Dihydroxy-3-methylpentanoate => (S)-3-Methyl-2-oxopentanoate + H2O in the cytosol. Dihydroxy-acid dehydratase (2,3-dihydroxy-3-methylpentanoate) (EC 4.2.1.9), encoded by ALW85_RS00570.

Subsystem: Valine, leucine and isoleucine biosynthesis